Lactobacillus fermentum strain SHI-2 (Tjmoutinho/Lactobacillus): Porphyrin and chlorophyll metabolism
Organism: Limosilactobacillus fermentum
17 reactions and 3 genes.
The model file names no subsystems; reactions are grouped by the subsystem or pathway that their identifiers have in BiGG, VMH, KEGG or MetaCyc, so a group may be only a fragment of its pathway.

1. L-Glutamate:tRNA(Glu) ligase (AMP-forming), EC 6.1.1.17, 6.1.1.24
   ATP + L-Glutamate + tRNA-Glu → PPi + AMP + H+ + L-Glutamyl-tRNA-Glu  (cytosol)
   Genes: 1613_._156_._peg_._1465

2. precorrin-8X methylmutase, EC 5.4.1.2, 5.4.99.60
   2 H+ + Cobalt-precorrin 8 ⇌ Cobyrinate  (cytosol)
   Genes: 1613_._156_._peg_._814

3. Precorrin 8X 11,12-methylmutase, EC 5.4.1.2, 5.4.99.61
   3 H+ + Precorrin 8 ⇌ Hydrogenobyrinate  (cytosol)
   Genes: 1613_._156_._peg_._814

4. protoheme ferro-lyase (protoporphyrin-forming), EC 4.99.1.1
   Heme + 2 H+ → Protoporphyrin + Fe2+  (cytosol)

5. Protoporphyrinogen-IX:oxygen oxidoreductase, EC 1.3.3.4
   6 H2O + 2 Protoporphyrin → 3 O2 + 2 ProtoporphyrinogenIX  (cytosol)

6. Coproporphyrinogen:oxygen oxidoreductase(decarboxylating), EC 1.3.3.3
   2 H2O + 2 CO2 + ProtoporphyrinogenIX → O2 + 2 H+ + CoproporphyrinogenIII  (cytosol)

7. Uroporphyrinogen-III carboxy-lyase, EC 4.1.1.37
   4 CO2 + CoproporphyrinogenIII → 4 H+ + UroporphyrinogenIII  (cytosol)

8. S-Adenosyl-L-methionine:uroporphyrin-III C-methyltransferase, EC 2.1.1.107
   2 S-Adenosyl-L-methionine + UroporphyrinogenIII → 2 S-Adenosyl-homocysteine + H+ + Precorrin 2  (cytosol)

9. S-Adenosyl-L-methionine:uroporphyrin-III C-methyltransferase, EC 1.3.1.76
   NAD + Precorrin 2 → NADH + 2 H+ + Sirohydrochlorin  (cytosol)

10. S-Adenosyl-L-methionine:uroporphyrin-III C-methyltransferase, EC 4.99.1.4
   Sirohydrochlorin + Fe2+ → 2 H+ + Siroheme  (cytosol)

11. Nicotinate-nucleotide:dimethylbenzimidazole phospho-D-ribosyltransferase, EC 2.4.2.21
   Nicotinate ribonucleotide + Dimethylbenzimidazole → H+ + Niacin + alpha-Ribazole 5'-phosphate  (cytosol)

12. alpha-ribazole 5-phosphate phosphatase, EC 3.1.3.73
   H2O + alpha-Ribazole 5'-phosphate → Phosphate + alpha-Ribazole  (cytosol)

13. Adenosylcobalamin 5'-phosphate synthase, EC 2.7.8.26
   alpha-Ribazole + Adenosylcobinamide-GDP → H+ + GMP + Calomide  (cytosol)

14. ATP:cobinamide Cobeta-adenosyltransferase, EC 2.5.1.17
   ATP + H+ + Cobinamide → Triphosphate + Adenosyl cobinamide  (cytosol)

15. Adenosyl cobinamide kinase, EC 2.7.1.156
   ATP + Adenosyl cobinamide ⇌ ADP + H+ + Adenosyl cobinamide phosphate  (cytosol)
   Genes: 1613_._156_._peg_._1652

16. rxn04413, EC 2.7.1.156
   GTP + Adenosyl cobinamide ⇌ GDP + H+ + Adenosyl cobinamide phosphate  (cytosol)
   Genes: 1613_._156_._peg_._1652

17. Adenosyl cobinamide phosphate guanyltransferase, EC 2.7.7.62
   GTP + Adenosyl cobinamide phosphate → PPi + H+ + Adenosylcobinamide-GDP  (cytosol)